glycerol degradation I in Rhodotorula toruloides NP11
Subsystem of Rhodosporidium toruloides-GEM_v1.3.0 (ranaabarghout/kinGEMs), a genome-scale metabolic model of Rhodotorula toruloides NP11. It holds 1 reaction.
The model file names no subsystems; reactions are grouped by the subsystem or pathway that their identifiers have in BiGG, VMH, KEGG or MetaCyc, so a group may be only a fragment of its pathway.

Boundary reactions, extracellular, closed by default: glycerol.